One subsystem of AGORA2 Campylobacter upsaliensis JV21, a genome-scale metabolic model of Campylobacter upsaliensis JV21, version 2.01: 9 reactions and 5 genes.

reaction | equation | compartment | EC | gene rule | PMID
acetyl-CoA C-acyltransferase (butanoyl-CoA) (r) | Acetyl-CoA + Butanoyl-CoA <-> 3-Oxohexanoyl-CoA + Coenzyme A | cytosol | 2.3.1.16 | 888826.3.peg.671 or 888826.3.peg.671 | -
acetyl-CoA C-acyltransferase (hexanoyl-CoA) (r) | Acetyl-CoA + Hexanoyl-CoA (n-C6:0CoA) <-> 3-Oxooctanoyl-CoA + Coenzyme A | cytosol | 2.3.1.16 | 888826.3.peg.671 | -
acetyl-CoA C-acyltransferase (octanoyl-CoA) (r) | Acetyl-CoA + Octanoyl-CoA (n-C8:0CoA) <-> 3-Oxodecanoyl-CoA + Coenzyme A | cytosol | 2.3.1.16 | 888826.3.peg.671 | -
acetyl-CoA C-acyltransferase (decanoyl-CoA) (r) | Acetyl-CoA + Decanoyl-CoA (n-C10:0CoA) <-> 3-Oxododecanoyl-CoA + Coenzyme A | cytosol | 2.3.1.16 | 888826.3.peg.671 | -
acetyl-CoA C-acyltransferase (dodecanoyl-CoA) (r) | Acetyl-CoA + Dodecanoyl-CoA (n-C12:0CoA) <-> 3-Oxotetradecanoyl-CoA + Coenzyme A | cytosol | 2.3.1.16 | 888826.3.peg.671 | -
acetyl-CoA C-acyltransferase (tetradecanoyl-CoA) (r) | Acetyl-CoA + Tetradecanoyl-CoA (n-C14:0CoA) <-> 3-oxopalmitoyl-CoA(4-) + Coenzyme A | cytosol | 2.3.1.16 | 888826.3.peg.671 | -
Acetyl Coenzyme A Carboxylase | Acetyl-CoA + ATP + Bicarbonate -> ADP + proton + Malonyl-CoA + hydrogenphosphate | cytosol | 6.4.1.2 | 888826.3.peg.296 | -
Malonyl Coenzyme A-Acp Transacylase | acyl carrier protein + Malonyl-CoA <-> Coenzyme A + Malonyl-[acyl-carrier protein] | cytosol | 2.3.1.85 | 888826.3.peg.1238 | -
Acetyl Coenzyme A Acp Transacylase | acyl carrier protein + Acetyl-CoA <-> Acetyl-ACP + Coenzyme A | cytosol | 2.3.1.38 | 888826.3.peg.573 and 888826.3.peg.696 | -

Genes: 888826.3.peg.671, 888826.3.peg.296, 888826.3.peg.573, 888826.3.peg.696, 888826.3.peg.1238

Subsystem: Fatty acid oxidation